One subsystem of model_modified (SysBioChalmers/EnzymeConstrained_humanModels), a genome-scale metabolic model of Homo sapiens: 64 reactions and 97 genes.

- benzo[a]pyrene + H+ + NADPH + O2 -> benzo[a]pyrene-9,10-oxide + H2O + NADP+ in the cytosol. HMR_6992 (EC 1.14.14.1), encoded by CYP3A43 or CYP3A5 or CYP2C18 or CYP1B1 or CYP2C9 or CYP2C8 or CYP1A1 or CYP3A4 or CYP3A7 or CYP2C19.
- benzo[a]pyrene-9,10-oxide -> 9-hydroxybenzo[a]pyrene in the cytosol. HMR_6997, no gene assigned.
- 9-hydroxybenzo[a]pyrene + H+ + NADPH + O2 -> 9-hydroxybenzo[a]pyrene-4,5-oxide + H2O + NADP+ in the cytosol. HMR_7000 (EC 1.14.14.1), encoded by CYP3A43 or CYP3A5 or CYP2C18 or CYP1B1 or CYP2C9 or CYP2C8 or CYP1A1 or CYP3A4 or CYP3A7 or CYP2C19.
- benzo[a]pyrene + H+ + NADPH + O2 -> benzo[a]pyrene-7,8-oxide + H2O + NADP+ in the cytosol. HMR_6993 (EC 1.14.14.1), encoded by CYP3A43 or CYP3A5 or CYP2C18 or CYP1B1 or CYP2C9 or CYP2C8 or CYP1A1 or CYP3A4 or CYP3A7 or CYP2C19.
- benzo[a]pyrene-7,8-oxide + H2O <-> benzo[a]pyrene-7,8-diol in the cytosol. HMR_6996 (EC 3.3.2.9), encoded by EPHX1.
- benzo[a]pyrene-7,8-diol + H+ + NADPH + O2 -> benzo[a]pyrene-7,8-dihydrodiol-9,10-oxide + H2O + NADP+ in the cytosol. HMR_6999 (EC 1.14.14.1), encoded by CYP3A43 or CYP3A5 or CYP2C18 or CYP1B1 or CYP2C9 or CYP2C8 or CYP1A1 or CYP3A4 or CYP3A7 or CYP2C19.
- benzo[a]pyrene + H+ + NADPH + O2 -> benzo[a]pyrene-4,5-oxide + H2O + NADP+ in the cytosol. HMR_6994 (EC 1.14.14.1), encoded by CYP3A43 or CYP3A5 or CYP2C18 or CYP1B1 or CYP2C9 or CYP2C8 or CYP1A1 or CYP3A4 or CYP3A7 or CYP2C19.
- 4,5-dihydro-4-hydroxy-5-S-glutathionyl-benzo[a]pyrene <-> benzo[a]pyrene-4,5-oxide + GSH + H+ in the cytosol. HMR_6995 (EC 2.5.1.18), encoded by MGST1 or GSTO2 or GSTP1 or MGST2 or GSTT2 or GSTM1 or GSTM5 or GSTM3 or MGST3 or GSTO1 or GSTM4 or GSTA4 or GSTA3 or GSTA5 or GSTK1 or GSTM2 or GSTA1 or GSTA2.
- (1S,2R)-naphthalene 1,2-oxide + GSH -> (1S)-hydroxy-(2S)-glutathionyl-1,2-dihydronaphthalene + H+ in the cytosol. HMR_7013 (EC 2.5.1.18), encoded by MGST1 or GSTO2 or GSTP1 or MGST2 or GSTT2 or GSTM1 or GSTM5 or GSTM3 or MGST3 or GSTO1 or GSTM4 or GSTA4 or GSTA3 or GSTA5 or GSTK1 or GSTM2 or GSTA1 or GSTA2.
- GSH + trichloroethene -> hydrochloride + S-(1,2-dichlorovinyl)glutathione in the cytosol. HMR_7029 (EC 2.5.1.18), encoded by MGST1 or GSTO2 or GSTP1 or MGST2 or GSTT2 or GSTM1 or GSTM5 or GSTM3 or MGST3 or GSTO1 or GSTM4 or GSTA4 or GSTA3 or GSTA5 or GSTK1 or GSTM2 or GSTA1 or GSTA2.
- H+ + NADPH + naphthalene + O2 -> (1R,2S)-naphthalene 1,2-oxide + H2O + NADP+ in the cytosol. HMR_7001 (EC 1.14.14.1), encoded by CYP3A43 or CYP3A5 or CYP2C18 or CYP1B1 or CYP2C9 or CYP2C8 or CYP1A1 or CYP3A4 or CYP3A7 or CYP2C19.
- H+ + NADPH + naphthalene + O2 -> (1S,2R)-naphthalene 1,2-oxide + H2O + NADP+ in the cytosol. HMR_7002 (EC 1.14.14.1), encoded by CYP3A43 or CYP3A5 or CYP2C18 or CYP1B1 or CYP2C9 or CYP2C8 or CYP1A1 or CYP3A4 or CYP3A7 or CYP2C19.
- (1S,2R)-naphthalene 1,2-oxide + H2O -> 1,2-dihydronaphthalene-1,2-diol in the cytosol. HMR_7014 (EC 3.3.2.9), encoded by EPHX1.
- 1,2-dihydronaphthalene-1,2-diol + NADP+ -> H+ + NADPH + naphthalene-1,2-diol in the cytosol. HMR_7005 (EC 1.3.1.20), encoded by DHDH or AKR1C2 or AKR1C1 or AKR1C3 or AKR1C4.
- aflatoxin B1 + H+ + NADPH + O2 -> aflatoxin Q1 + H2O + NADP+ in the cytosol. HMR_7017 (EC 1.14.14.1), encoded by CYP3A43 or CYP3A5 or CYP2C18 or CYP1B1 or CYP2C9 or CYP2C8 or CYP1A1 or CYP3A4 or CYP3A7 or CYP2C19.
- aflatoxin B1 + H+ + NADPH + O2 -> aflatoxin M1 + H2O + NADP+ in the cytosol. HMR_7018 (EC 1.14.14.1), encoded by CYP1A2.
- aflatoxin M1 + H+ + NADPH + O2 <-> aflatoxin M1-8,9-epoxide + H2O + NADP+ in the cytosol. HMR_7019 (EC 1.14.14.1), encoded by CYP3A43 or CYP3A5 or CYP2C18 or CYP1B1 or CYP2C9 or CYP2C8 or CYP1A1 or CYP3A4 or CYP3A7 or CYP2C19.
- aflatoxin B1 + H+ + NADPH + O2 -> aflatoxin B1-endo-8,9-epoxide + H2O + NADP+ in the cytosol. HMR_7020 (EC 1.14.14.1), encoded by CYP1A2.
- aflatoxin B1 + H+ + NADPH + O2 -> aflatoxin B1-exo-8,9-epoxide + H2O + NADP+ in the cytosol. HMR_7021 (EC 1.14.14.1), encoded by CYP3A43 or CYP3A5 or CYP2C18 or CYP1B1 or CYP2C9 or CYP2C8 or CYP1A1 or CYP3A4 or CYP3A7 or CYP2C19.
- aflatoxin B1-exo-8,9-epoxide + H2O -> aflatoxin B1 diol in the cytosol. HMR_7023 (EC 3.3.2.9), encoded by EPHX1.
- aflatoxin B1 diol -> aflatoxin B1 dialdehyde in the cytosol. HMR_7024, no gene assigned.
- aflatoxin B1 dialdehyde -> 1,2,3,4-tetrahydro-alpha,7-dihydroxy-beta-(hydroxymethyl)-9-methoxy-3,4-dioxocyclopenta[c][1]benzopyran-6-propanal in the cytosol. HMR_7025 (EC 1.1.1.11), encoded by AKR7A2 or AKR7A3.
- 1,2,3,4-tetrahydro-alpha,7-dihydroxy-beta-(hydroxymethyl)-9-methoxy-3,4-dioxocyclopenta[c][1]benzopyran-6-propanal -> 6-[2,3-dihydroxy-1-(hydroxymethyl)propyl]-1,2-dihydro-7-hydroxy-9-methoxy-cyclopenta[c][1]benzopyran-3,4-dione in the cytosol. HMR_7026 (EC 1.1.1.11), encoded by AKR7A2 or AKR7A3.
- aflatoxin B1 dialdehyde -> alpha-(1,2-dihydroxyethyl)-1,2,3,4-tetrahydro-7-hydroxy-9-methoxy-3,4-dioxocyclopenta[c][1]benzopyran-6-acetaldehyde in the cytosol. HMR_7027 (EC 1.1.1.11), encoded by AKR7A2 or AKR7A3.
- alpha-(1,2-dihydroxyethyl)-1,2,3,4-tetrahydro-7-hydroxy-9-methoxy-3,4-dioxocyclopenta[c][1]benzopyran-6-acetaldehyde -> 6-[2,3-dihydroxy-1-(hydroxymethyl)propyl]-1,2-dihydro-7-hydroxy-9-methoxy-cyclopenta[c][1]benzopyran-3,4-dione in the cytosol. HMR_7028 (EC 1.1.1.11), encoded by AKR7A2 or AKR7A3.
- H+ + NADPH + O2 + trichloroethene -> H2O + NADP+ + TAG epoxide in the cytosol. HMR_7030 (EC 1.14.14.1), encoded by CYP3A43 or CYP3A5 or CYP2C18 or CYP1B1 or CYP2C9 or CYP2C8 or CYP1A1 or CYP3A4 or CYP3A7 or CYP2C19.
- H+ + NADPH + O2 + trichloroethene -> chloral + H2O + NADP+ in the cytosol. HMR_7033 (EC 1.14.14.1), encoded by CYP3A43 or CYP3A5 or CYP2C18 or CYP1B1 or CYP2C9 or CYP2C8 or CYP1A1 or CYP3A4 or CYP3A7 or CYP2C19.
- chloral + H2O -> chloral hydrate in the cytosol. HMR_7034, no gene assigned.
- chloral hydrate + NAD+ -> 2 H+ + NADH + trichloroacetate in the cytosol. HMR_7035 (EC 1.2.1.5), encoded by ALDH3B1 or ALDH3A1 or ALDH3B2 or ALDH1A3.
- chloral hydrate + H+ + NADH -> H2O + NAD+ + trichloroethanol in the cytosol. HMR_7038 (EC 1.1.1.1), encoded by ADHFE1 or ADH6 or ADH1A or ADH7 or ADH1B or ADH5 or ADH4 or ADH1C.
- H+ + 2 NADPH + 2 O2 + trichloroethanol -> 3 H2O + 2 NADP+ + trichloroacetate in the cytosol. HMR_7036 (EC 1.14.14.1), encoded by CYP3A43 or CYP3A5 or CYP2C18 or CYP1B1 or CYP2C9 or CYP2C8 or CYP1A1 or CYP3A4 or CYP3A7 or CYP2C19.
- trichloroethanol + UDP-glucuronate -> H+ + trichloroethanol glucuronide + UDP in the cytosol. HMR_7039 (EC 2.4.1.17), encoded by UGT2B10 or UGT2A3 or UGT2B28 or UGT3A1 or UGT2B4 or UGT1A6 or UGT3A2 or UGT2B7 or UGT2A1 or UGT2B15 or UGT2B17 or UGT2B11 or UGT1A5 or UGT1A1 or ENSG00000242366 or UGT1A10 or UGT1A3 or UGT1A7 or UGT1A4.
- bromobenzene + H+ + NADPH + O2 -> bromobenzene-3,4-oxide + H2O + NADP+ in the cytosol. HMR_7040 (EC 1.14.14.1), encoded by CYP3A43 or CYP3A5 or CYP2C18 or CYP1B1 or CYP2C9 or CYP2C8 or CYP1A1 or CYP3A4 or CYP3A7 or CYP2C19.
- bromobenzene-3,4-oxide + H2O -> bromobenzene-3,4-dihydrodiol in the cytosol. HMR_7042 (EC 3.3.2.9), encoded by EPHX1.
- bromobenzene-3,4-oxide -> 4-bromophenol in the cytosol. HMR_7043, no gene assigned.
- 4-bromophenol + H+ + NADPH + O2 -> 4-bromophenol-2,3-epoxide + H2O + NADP+ in the cytosol. HMR_7044 (EC 1.14.14.1), encoded by CYP2E1.
- bromobenzene + H+ + NADPH + O2 <-> bromobenzene-2,3-oxide + H2O + NADP+ in the cytosol. HMR_7048 (EC 1.14.14.1), encoded by CYP3A43 or CYP3A5 or CYP2C18 or CYP1B1 or CYP2C9 or CYP2C8 or CYP1A1 or CYP3A4 or CYP3A7 or CYP2C19.
- 7,12-dimethylbenz[a]anthracene + H+ + NADPH + O2 -> 1a,11b-dihydro-4,9-dimethylbenz[a]anthra[3,4-b]oxirene + H2O + NADP+ in the cytosol. HMR_7052 (EC 1.14.14.1), encoded by CYP1B1.
- 1a,11b-dihydro-4,9-dimethylbenz[a]anthra[3,4-b]oxirene + H2O -> trans-3,4-dihydro-3,4-dihydroxy-7,12-dimethylbenz[a]anthracene in the cytosol. HMR_7055 (EC 3.3.2.9), encoded by EPHX1.
- H+ + NADPH + O2 + trans-3,4-dihydro-3,4-dihydroxy-7,12-dimethylbenz[a]anthracene -> (1aalpha,2beta,3alpha,11calpha)-1a,2,3,11c-tetrahydro-6,11-dimethylbenzo[6,7]phenanthro[3,4-b]oxirene-2,3-diol + H2O + NADP+ in the cytosol. HMR_7056 (EC 1.14.14.1), encoded by CYP3A43 or CYP3A5 or CYP2C18 or CYP1B1 or CYP2C9 or CYP2C8 or CYP1A1 or CYP3A4 or CYP3A7 or CYP2C19.
- 7,12-dimethylbenz[a]anthracene + H+ + NADPH + O2 -> 7-hydroxymethyl-12-methylbenz[a]anthracene + H2O + NADP+ in the cytosol. HMR_7053 (EC 1.14.14.1), encoded by CYP3A43 or CYP3A5 or CYP2C18 or CYP1B1 or CYP2C9 or CYP2C8 or CYP1A1 or CYP3A4 or CYP3A7 or CYP2C19.
- 7-hydroxymethyl-12-methylbenz[a]anthracene + PAPS -> 7-hydroxymethyl-12-methylbenz[a]anthracene sulfate + PAP in the cytosol. HMR_7057 (EC 2.8.2.14), encoded by SULT2A1.
- 7,12-dimethylbenz[a]anthracene + H+ + NADPH + O2 -> 7,12-dimethylbenz[a]anthracene 5,6-oxide + H2O + NADP+ in the cytosol. HMR_7054 (EC 1.14.14.1), encoded by CYP3A43 or CYP3A5 or CYP2C18 or CYP1B1 or CYP2C9 or CYP2C8 or CYP1A1 or CYP3A4 or CYP3A7 or CYP2C19.
- 7,12-dimethylbenz[a]anthracene 5,6-oxide + H2O -> trans-5,6-dihydro-5,6-dihydroxy-7,12-dimethylbenz[a]anthracene in the cytosol. HMR_7058 (EC 3.3.2.9), encoded by EPHX1.
- 4-(n-nitrosomethylamino)-1-(3-pyridyl)-1-butanone + H+ + NADPH -> 4-(methylnitrosamino)-1-(3-pyridyl)-1-butanol + NADP+ in the cytosol. HMR_7059 (EC 1.1.1.146, 1.1.1.184, 1.3.1.20), encoded by DHDH or HSD11B1 or AKR1C2 or CBR1 or CBR3 or AKR1C1 or AKR1C3 or AKR1C4.
- 4-(methylnitrosamino)-1-(3-pyridyl)-1-butanol + H+ + NADPH + O2 -> 1-(methylnitrosoamino)-4-(3-pyridinyl)-1,4-butanediol + H2O + NADP+ in the cytosol. HMR_7063, encoded by CYP2A13.
- 4-(methylnitrosamino)-1-(3-pyridyl)-1-butanol + H+ + NADPH + O2 -> alpha-[3-[(hydroxymethyl)nitrosoamino]propyl]-3-pyridinemethanol + H2O + NADP+ in the cytosol. HMR_7064, encoded by CYP2A13.
- 4-(methylnitrosamino)-1-(3-pyridyl)-1-butanol + UDP-glucuronate -> 4-(methylnitrosamino)-1-(3-pyridyl)-1-butanol glucuronide + UDP in the cytosol. HMR_7065 (EC 2.4.1.17), encoded by UGT2B10 or UGT2A3 or UGT2B28 or UGT3A1 or UGT2B4 or UGT1A6 or UGT3A2 or UGT2B7 or UGT2A1 or UGT2B15 or UGT2B17 or UGT2B11 or UGT1A5 or UGT1A1 or ENSG00000242366 or UGT1A10 or UGT1A3 or UGT1A7 or UGT1A4.
- 4-(methylnitrosamino)-1-(3-pyridyl)-1-butanol + UDP-glucuronate -> NNAL-N-glucuronide + UDP in the cytosol. HMR_7066 (EC 2.4.1.17), encoded by UGT2B10 or UGT2A3 or UGT2B28 or UGT3A1 or UGT2B4 or UGT1A6 or UGT3A2 or UGT2B7 or UGT2A1 or UGT2B15 or UGT2B17 or UGT2B11 or UGT1A5 or UGT1A1 or ENSG00000242366 or UGT1A10 or UGT1A3 or UGT1A7 or UGT1A4.
- 4-(n-nitrosomethylamino)-1-(3-pyridyl)-1-butanone + H+ + NADPH + O2 -> 4-[(hydroxymethyl)nitrosoamino]-1-(3-pyridinyl)-1-butanone + H2O + NADP+ in the cytosol. HMR_7060 (EC 1.14.14.1), encoded by CYP3A43 or CYP3A5 or CYP2C18 or CYP1B1 or CYP2C9 or CYP2C8 or CYP1A1 or CYP3A4 or CYP3A7 or CYP2C19.
- 4-(n-nitrosomethylamino)-1-(3-pyridyl)-1-butanone + H+ + NADPH + O2 -> 4-hydroxy-4-(methylnitrosoamino)-1-(3-pyridinyl)-1-butanone + H2O + NADP+ in the cytosol. HMR_7061 (EC 1.14.14.1), encoded by CYP2D6 or CYP2E1 or CYP2A13 or CYP2A7 or CYP2A6.
- 1-nitronaphthalene + 2 H+ + NADPH + O2 -> 1-nitronaphthalene-5,6-oxide + H2O + NADP+ in the cytosol. HMR_7078 (EC 1.14.14.1), encoded by CYP3A43 or CYP3A5 or CYP2C18 or CYP1B1 or CYP2C9 or CYP2C8 or CYP1A1 or CYP3A4 or CYP3A7 or CYP2C19.
- 1-nitronaphthalene-5,6-oxide + H2O -> 1-nitro-5,6-dihydroxy-dihydronaphthalene in the cytosol. HMR_7081 (EC 3.3.2.9), encoded by EPHX1.
- 1-nitronaphthalene + 2 H+ + NADPH + O2 -> 1-nitronaphthalene-7,8-oxide + H2O + NADP+ in the cytosol. HMR_7082 (EC 1.14.14.1), encoded by CYP3A43 or CYP3A5 or CYP2C18 or CYP1B1 or CYP2C9 or CYP2C8 or CYP1A1 or CYP3A4 or CYP3A7 or CYP2C19.
- 1,1-dichloroethylene + H+ + NADPH + O2 -> 2,2-dichloroacetaldehyde + H2O + NADP+ in the cytosol. HMR_7088 (EC 1.14.14.1), encoded by CYP3A43 or CYP3A5 or CYP2C18 or CYP1B1 or CYP2C9 or CYP2C8 or CYP1A1 or CYP3A4 or CYP3A7 or CYP2C19.
- 1,2-dibromoethane + NADPH + O2 -> 2-bromoacetaldehyde + H2O + hydrobromic acid + NADP+ in the cytosol. HMR_7099 (EC 1.14.14.1), encoded by CYP2E1.
- PAPS + PNP -> 4-nitrophenyl-sulfate + PAP in the cytosol. HMR_7688 (EC 2.8.2.1), encoded by SULT1A1 or SULT1A2.
- H+ + NADPH + O2 + palmitate -> 16-hydroxyhexadecanoic acid + H2O + NADP+ in the cytosol. HMR_8038 (EC 1.14.15.3), encoded by CYP4A22 or CYP4A11.
- antipyrine + H+ + NADPH + 0.5 O2 -> edaravone + methanol + NADP+ in the cytosol. HMR_8043 (EC 1.14.14.1), encoded by CYP2C18.
- H+ + limonene + NADPH + O2 -> (-)-trans-carveol + H2O + NADP+ in the cytosol. HMR_8596 (EC 1.14.13.80), encoded by CYP2C9 or CYP2C19.
- H+ + limonene + NADPH + O2 -> H2O + NADP+ + perillyl alcohol in the cytosol. HMR_8598, encoded by CYP2C9 or CYP2C19.
- H2O + hypochlorite <-> chloride + H+ + H2O2 in the cytosol. HMR_6535 (EC 1.11.1.7), encoded by PRDX6 or EPX or PXDN or PXDNL or LPO. PMID 10753880.
- H+ + hypochlorite + nitrite <-> H2O + nitryl-chloride in the cytosol. HMR_6536 (EC 1.11.1.7), encoded by PRDX6 or EPX or PXDN or PXDNL or LPO. PMID 9450756.
- 4-nitrophenyl-phosphate + H2O -> Pi + PNP in the extracellular. HMR_9569 (EC 3.1.3.1, 3.1.3.2, 3.1.3.41), encoded by ALDH3B1 or ACP3 or ACP5 or ACP2 or ACP4 or ACP1 or PXYLP1 or ALPL or ACP6 or ALPP or ALPG or ALPI or ALDH1A3. PMID 11797369, 1730777, 388794.

Genes: CYP3A43, CYP3A5, CYP2C18, CYP1B1, CYP2C9, CYP2C8, CYP1A1, CYP3A4, CYP3A7, CYP2C19, MGST1, GSTO2, GSTP1, MGST2, GSTT2, GSTM1, GSTM5, GSTM3, MGST3, GSTO1, GSTM4, GSTA4, GSTA3, GSTA5, GSTK1, GSTM2, GSTA1, GSTA2, EPHX1, DHDH, AKR1C2, AKR1C1, AKR1C3, AKR1C4, CYP1A2, AKR7A2, AKR7A3, ALDH3B1, ALDH3A1, ALDH3B2, ALDH1A3, ADHFE1, ADH6, ADH1A, ADH7, ADH1B, ADH5, ADH4, ADH1C, UGT2B10, UGT2A3, UGT2B28, UGT3A1, UGT2B4, UGT1A6, UGT3A2, UGT2B7, UGT2A1, UGT2B15, UGT2B17, UGT2B11, UGT1A5, UGT1A1, ENSG00000242366, UGT1A10, UGT1A3, UGT1A7, UGT1A4, CYP2E1, SULT2A1, HSD11B1, CBR1, CBR3, CYP2D6, CYP2A13, CYP2A7, CYP2A6, SULT1A1, SULT1A2, CYP4A22, CYP4A11, PRDX6, EPX, PXDN, PXDNL, LPO, ACP3, ACP5, ACP2, ACP4, ACP1, PXYLP1, ALPL, ACP6, ALPP, ALPG, ALPI

Subsystem: Metabolism of xenobiotics by cytochrome P450